KBase model GCF_001593245.1: Glycine, serine and threonine metabolism
Organism: Aeromonas veronii
21 reactions and 30 genes.
The model file names no subsystems; reactions are grouped by the subsystem or pathway that their identifiers have in BiGG, VMH, KEGG or MetaCyc, so a group may be only a fragment of its pathway.

1. ATP:L-aspartate 4-phosphotransferase, EC 2.7.2.4
   ATP + L-Aspartate <=> ADP + 4-Phospho-L-aspartate  (cytosol)
   Genes: AMS64_RS11475 and AMS64_RS20735 and AMS64_RS16835 and AMS64_RS03605
   KEGG R00480

2. L-Aspartate-4-semialdehyde:NADP+ oxidoreductase (phosphorylating), EC 1.2.1.11
   NADPH + H+ + 4-Phospho-L-aspartate => NADP + Phosphate + L-Aspartate4-semialdehyde  (cytosol)
   Genes: AMS64_RS11555 and AMS64_RS10220
   KEGG R02291

3. L-Homoserine:NAD+ oxidoreductase, EC 1.1.1.3
   NAD + L-Homoserine <=> NADH + H+ + L-Aspartate4-semialdehyde  (cytosol)
   Genes: AMS64_RS16835 and AMS64_RS20735
   KEGG R01773

4. L-Homoserine:NADP+ oxidoreductase, EC 1.1.1.3
   NADP + L-Homoserine <=> NADPH + H+ + L-Aspartate4-semialdehyde  (cytosol)
   Genes: AMS64_RS16835 and AMS64_RS20735
   KEGG R01775

5. ATP:(R)-glycerate 3-phosphotransferase, EC 2.7.1.31
   ATP + Glycerate <=> ADP + H+ + 3-Phosphoglycerate  (cytosol)
   Genes: AMS64_RS20450
   KEGG R01514

6. 3-Phospho-D-glycerate:NAD+ 2-oxidoreductase, EC 1.1.1.95
   NAD + 3-Phosphoglycerate <=> NADH + H+ + 3-Phosphonooxypyruvate  (cytosol)
   Genes: AMS64_RS06385 and AMS64_RS12705 and AMS64_RS04195
   KEGG R01513

7. 3-Phosphoserine:2-oxoglutarate aminotransferase, EC 2.6.1.52
   2-Oxoglutarate + phosphoserine <=> L-Glutamate + 3-Phosphonooxypyruvate  (cytosol)
   Genes: AMS64_RS11045
   KEGG R04173

8. ATP:L-homoserine O-phosphotransferase, EC 2.7.1.39
   ATP + L-Homoserine <=> ADP + H+ + O-Phospho-L-homoserine  (cytosol)
   Genes: AMS64_RS16830
   KEGG R01771

9. O-phospho-L-homoserine phosphate-lyase (adding water;L-threonine-forming), EC 4.2.3.1, 4.2.99.2
   H2O + O-Phospho-L-homoserine => Phosphate + L-Threonine  (cytosol)
   Genes: AMS64_RS16825
   KEGG R01466

10. L-threonine ammonia-lyase (2-oxobutanoate-forming), EC 4.3.1.19
   L-Threonine => NH3 + 2-Oxobutyrate  (cytosol)
   Genes: AMS64_RS07500 or AMS64_RS22485
   KEGG R00996

11. L-Threonine:NAD+ oxidoreductase, EC 1.1.1.103
   NAD + L-Threonine <=> NADH + H+ + L-2-Amino-acetoacetate  (cytosol)
   Genes: AMS64_RS01365
   KEGG R01465

12. Acetyl-CoA:glycine C-acetyltransferase, EC 2.3.1.29
   Acetyl-CoA + Glycine <=> CoA + L-2-Amino-acetoacetate  (cytosol)
   Genes: AMS64_RS01370
   KEGG R00371

13. L-threonine acetaldehyde-lyase (glycine-forming), EC 4.1.2.5
   L-Threonine <=> Glycine + Acetaldehyde  (cytosol)
   Genes: AMS64_RS14375
   KEGG R00751

14. 5,10-Methylenetetrahydrofolate:glycine hydroxymethyltransferase, EC 2.1.2.1
   H2O + Glycine + 5-10-Methylenetetrahydrofolate <=> L-Serine + Tetrahydrofolate  (cytosol)
   Genes: AMS64_RS18940
   KEGG R00945

15. L-serine ammonia-lyase, EC 4.2.1.13, 4.3.1.17, 4.3.1.19
   L-Serine => NH3 + Pyruvate  (cytosol)
   Genes: AMS64_RS08865 and AMS64_RS08870
   KEGG R00220

16. L-serine hydro-lyase [adding 1-C-(indol-3-yl)glycerol 3-phosphate; L-tryptophan and glyceraldehyde-3-phosphate-forming], EC 4.2.1.20
   L-Serine + Indoleglycerol phosphate => H2O + L-Tryptophan + Glyceraldehyde3-phosphate  (cytosol)
   Genes: AMS64_RS16910 and AMS64_RS16905
   KEGG R02722

17. S-aminomethyldihydrolipoylprotein:(6S)-tetrahydrofolate aminomethyltransferase (ammonia-forming), EC 2.1.2.10
   Tetrahydrofolate + S-Aminomethyldihydrolipoylprotein => NH3 + 5-10-Methylenetetrahydrofolate + Dihydrolipolprotein  (cytosol)
   Genes: AMS64_RS14980 and AMS64_RS14985
   KEGG R04125

18. dihydrolipoylprotein:NAD+ oxidoreductase, EC 1.8.1.4
   NAD + Dihydrolipolprotein <=> NADH + H+ + Lipoylprotein  (cytosol)
   Genes: AMS64_RS03380 or (AMS64_RS14980 and AMS64_RS14975) or AMS64_RS14980
   KEGG R03815

19. glycine:lipoylprotein oxidoreductase (decarboxylating and acceptor-aminomethylating), EC 1.4.4.2
   Glycine + H+ + Lipoylprotein => CO2 + S-Aminomethyldihydrolipoylprotein  (cytosol)
   Genes: AMS64_RS14975
   KEGG R03425

20. O-phospho-L-serine phosphohydrolase, EC 3.1.3.3
   H2O + phosphoserine => Phosphate + L-Serine  (cytosol)
   Genes: AMS64_RS20085 and AMS64_RS02235
   KEGG R00582

21. D-serine ammonia-lyase, EC 4.3.1.18
   D-Serine => NH3 + Pyruvate  (cytosol)
   Genes: AMS64_RS12860
   KEGG R00221